One subsystem of Path2Models BMID000000140450, a genome-scale metabolic model of Mycobacterium tuberculosis (strain KZN 1435 / MDR): 1 reaction and 1 gene.
The model assigns no subsystems; reactions are grouped by the KEGG pathway of their KEGG reaction, so a group may be only a fragment of its pathway. Arrows are two-way because the pipeline did not curate directions.

reaction | equation | compartment | EC | gene rule | PMID
ATP:D-glucose 6-phosphotransferase | H(+) + beta-D-glucose 6-phosphate(2-) + ADP <-> ATP + D-glucopyranose | intracellular | 2.7.1.1, 2.7.1.2 | TBMG_00661 | -

Subsystem: Butirosin and neomycin biosynthesis